Glucosinolate biosynthesis in Streptococcus salivarius
Subsystem of 1316413.3 (emmamglass/Bacterial_Pathogens_GENRE_Database), a genome-scale metabolic model of Streptococcus salivarius. It holds 6 reactions and 1 gene.
The model file names no subsystems; reactions are grouped by the subsystem or pathway that their identifiers have in BiGG, VMH, KEGG or MetaCyc, so a group may be only a fragment of its pathway.
Gene identifiers with a prefix, such as ssr:SALIVB_1195, appear to be sequence matches in KEGG and can belong to other species.

1. 2-(2'-methylthio)ethylmalate hydroxymutase, EC 5.4.4.-
   2-(2'-Methylthio)ethylmalate <=> 3-(2'-Methylthio)ethylmalate  (cytosol)
   Genes: ssr:SALIVB_1195

2. 2-(3'-methylthio)heptylmalate hydroxymutase, EC 5.4.4.-
   2-(7'-Methylthio)heptylmalate <=> 3-(7'-Methylthio)heptylmalate  (cytosol)
   Genes: ssr:SALIVB_1195

3. 2-(3'-methylthio)butylmalate hydroxymutase, EC 5.4.4.-
   2-(4'-Methylthio)butylmalate <=> 3-(4'-Methylthio)butylmalate  (cytosol)
   Genes: ssr:SALIVB_1195

4. 2-(3'-methylthio)pentylmalate hydroxymutase, EC 5.4.4.-
   2-(5'-Methylthio)pentylmalate <=> 3-(5'-Methylthio)pentylmalate  (cytosol)
   Genes: ssr:SALIVB_1195

5. 2-(3'-methylthio)hexylmalate hydroxymutase, EC 5.4.4.-
   2-(6'-Methylthio)hexylmalate <=> 3-(6'-Methylthio)hexylmalate  (cytosol)
   Genes: ssr:SALIVB_1195

6. 2-(3'-methylthio)propylmalate hydroxymutase, EC 5.4.4.-
   2-(3'-Methylthio)propylmalate <=> 3-(3'-Methylthio)propylmalate  (cytosol)
   Genes: ssr:SALIVB_1195